Glutathione metabolism in an organism or community that the file does not name
Subsystem of SRR9219846.asm1 (Gibbons-Lab/2021_microbiome_course_data), a genome-scale metabolic model of an organism or community that the file does not name. It holds 3 reactions and 4 genes.
The model file names no subsystems; reactions are grouped by the subsystem or pathway that their identifiers have in BiGG, VMH, KEGG or MetaCyc, so a group may be only a fragment of its pathway.

- 2 Reduced glutathione + Hydrogen peroxide => Oxidized glutathione + 2 H2O in the extracellular space. Glutathione peroxidase (EC 1.11.1.9), encoded by k141_133_19. Rhea 16833, 16834; KEGG R00274; MetaNetX MNXR100446.
- 2 Reduced glutathione + Hydrogen peroxide => Oxidized glutathione + 2 H2O in the cytosol. Glutathione peridoxase (EC 1.11.1.9), encoded by k141_133_19 or k141_222_22 or k141_258_41. Rhea 16833, 16834; KEGG R00274; MetaNetX MNXR100446.
- Reduced glutathione + H2O => Cys Gly + L-Glutamate in the cytosol. Glutathione hydralase (periplasmic) (EC 3.4.19.13), encoded by k141_85_105. Rhea 28807, 28808; KEGG R00494; MetaNetX MNXR100136.